Metabolic pathways - Nocardia sp. CS682 (part 6 of 10)
KEGG pathway noz01100
Organism: Nocardia sp. CS682 (Prokaryotes > Bacteria > Actinomycetota > Nocardia)
The steps and any description are KEGG's general ones. This genome's genes are matched to them by orthology.

Ergothioneine biosynthesis, bacteria, histidine => ergothioneine (module M01062, partly present)
3) gamma-L-Glutamyl-L-cysteine + Hercynine <=> gamma-L-Glutamyl-S-(hercyn-2-yl)-L-cysteine S-oxide. Hercynine + gamma-L-Glutamyl-L-cysteine + Oxygen <=> gamma-L-Glutamyl-S-(hercyn-2-yl)-L-cysteine S-oxide + H2O (R11013, EC 1.14.99.50). Catalysed by gamma-glutamyl hercynylcysteine S-oxide synthase: DMB37_15940.
4) gamma-L-Glutamyl-S-(hercyn-2-yl)-L-cysteine S-oxide <=> S-(Hercyn-2-yl)-L-cysteine S-oxide. gamma-L-Glutamyl-S-(hercyn-2-yl)-L-cysteine S-oxide + H2O <=> S-(Hercyn-2-yl)-L-cysteine S-oxide + L-Glutamate (R11021, EC 3.5.1.118). Catalysed by gamma-glutamyl hercynylcysteine S-oxide hydrolase: DMB37_15935.
5) S-(Hercyn-2-yl)-L-cysteine S-oxide <=> Ergothioneine. Reaction R11023. No gene is listed for this step.

Phenylalanine biosynthesis, chorismate => phenylpyruvate => phenylalanine (module M00024, partly present)
1) Chorismate <=> Prephenate (R01715, EC 5.4.99.5). Catalysed by chorismate mutase: DMB37_16500, DMB37_21295.
2) Prephenate <=> Phenylpyruvate. Prephenate <=> Phenylpyruvate + H2O + CO2 (R01373, EC 4.2.1.51, 4.2.1.91). Catalysed by cyclohexadienyl dehydratase: DMB37_06890; prephenate dehydratase: DMB37_21495.
3) Phenylpyruvate <=> L-Phenylalanine. L-Phenylalanine + 2-Oxoglutarate <=> Phenylpyruvate + L-Glutamate (R00694, EC 2.6.1.1, 2.6.1.9). Catalysed by aspartate aminotransferase: DMB37_12825; histidinol-phosphate aminotransferase: DMB37_20015, hisC, DMB37_31560, DMB37_32795.

GABA (gamma-Aminobutyrate) shunt (module M00027, partly present)
1) L-Glutamate <=> 4-Aminobutanoate. L-Glutamate <=> 4-Aminobutanoate + CO2 (R00261, EC 4.1.1.15). Catalysed by glutamate decarboxylase: DMB37_24045.
2) 4-Aminobutanoate <=> Succinate semialdehyde. Reaction R01648 or R10178. No gene is listed for this step.
3) Succinate semialdehyde <=> Succinate. Succinate semialdehyde + NAD+ + H2O <=> Succinate + NADH + H+ (R00713, EC 1.2.1.16, 1.2.1.24). Catalysed by succinate-semialdehyde dehydrogenase / glutarate-semialdehyde dehydrogenase: gabD2 (DMB37_00310), DMB37_01115, gabD2 (DMB37_06220), DMB37_16505, DMB37_25045, DMB37_34590; succinate-semialdehyde dehydrogenase: DMB37_06170. Alternatively: Succinate semialdehyde + NADP+ + H2O <=> Succinate + NADPH + H+ (R00714, EC 1.2.1.16, 1.2.1.79). Catalysed by succinate-semialdehyde dehydrogenase / glutarate-semialdehyde dehydrogenase: gabD2, DMB37_01115, DMB37_16505, DMB37_25045, DMB37_34590; succinate-semialdehyde dehydrogenase: DMB37_06170.

Coenzyme M biosynthesis (module M00358, partly present)
1) Phosphoenolpyruvate <=> (2R)-O-Phospho-3-sulfolactate. Reaction R07476. No gene is listed for this step.
2) (2R)-O-Phospho-3-sulfolactate <=> (2R)-3-Sulfolactate. (2R)-O-Phospho-3-sulfolactate + H2O <=> (2R)-3-Sulfolactate + Orthophosphate (R05789, EC 3.1.3.71). Catalysed by 2-phosphosulfolactate phosphatase: DMB37_38650.
3) (2R)-3-Sulfolactate <=> 3-Sulfopyruvate. (2R)-3-Sulfolactate + NAD+ <=> 3-Sulfopyruvate + NADH + H+ (R07136, EC 1.1.1.37). Catalysed by malate dehydrogenase: DMB37_07595.
4) 3-Sulfopyruvate <=> Sulfoacetaldehyde. 3-Sulfopyruvate <=> Sulfoacetaldehyde + CO2 (R05774, EC 4.1.1.79). Catalysed by sulfopyruvate decarboxylase subunit alpha: DMB37_06180; sulfopyruvate decarboxylase subunit beta: DMB37_06175.
5) Sulfoacetaldehyde <=> Coenzyme M. Reaction R09153. No gene is listed for this step.

Polyamine biosynthesis, arginine => agmatine => putrescine => spermidine (module M00133, partly present)
1) L-Arginine <=> Agmatine. L-Arginine <=> Agmatine + CO2 (R00566, EC 4.1.1.19). Catalysed by arginine decarboxylase: DMB37_24845.
2) Agmatine <=> Putrescine. Agmatine + H2O <=> Putrescine + Urea (R01157, EC 3.5.3.11). Catalysed by agmatinase: DMB37_02720.
3) New starting compound: S-Adenosyl-L-methionine <=> S-Adenosylmethioninamine. Reaction R00178. No gene is listed for this step.
4) S-Adenosylmethioninamine + Putrescine <=> Spermidine. S-Adenosylmethioninamine + Putrescine <=> 5'-Methylthioadenosine + Spermidine (R01920, EC 2.5.1.16). Catalysed by spermidine synthase: speD (DMB37_08540).

C1-unit interconversion, prokaryotes (module M00140, partly present)
1) Tetrahydrofolate <=> 5,10-Methylenetetrahydrofolate. Reaction R00945 (DMB37_02115, DMB37_14970), as in step 4 of module M00975.
2) 5,10-Methylenetetrahydrofolate <=> 5,10-Methenyltetrahydrofolate. 5,10-Methylenetetrahydrofolate + NADP+ <=> 5,10-Methenyltetrahydrofolate + NADPH (R01220, EC 1.5.1.5). Catalysed by methylenetetrahydrofolate dehydrogenase (NADP+) / methenyltetrahydrofolate cyclohydrolase: DMB37_06195.
3) 5,10-Methenyltetrahydrofolate <=> 10-Formyltetrahydrofolate. 5,10-Methenyltetrahydrofolate + H2O <=> 10-Formyltetrahydrofolate + H+ (R01655, EC 3.5.4.9). Catalysed by methylenetetrahydrofolate dehydrogenase (NADP+) / methenyltetrahydrofolate cyclohydrolase: DMB37_06195; methenyltetrahydrofolate cyclohydrolase: DMB37_06125.
4) 10-Formyltetrahydrofolate <=> Tetrahydrofolate. Reaction R00943. No gene is listed for this step.

Histidine degradation, histidine => N-formiminoglutamate => glutamate (module M00045, partly present)
1) L-Histidine <=> Urocanate. L-Histidine <=> Urocanate + Ammonia (R01168, EC 4.3.1.3). Catalysed by histidine ammonia-lyase: DMB37_05675, hutH (DMB37_38130).
2) Urocanate <=> 4-Imidazolone-5-propanoate. 4-Imidazolone-5-propanoate <=> Urocanate + H2O (R02914, EC 4.2.1.49). Catalysed by urocanate hydratase: DMB37_38135.
3) 4-Imidazolone-5-propanoate <=> N-Formimino-L-glutamate. 4-Imidazolone-5-propanoate + H2O <=> N-Formimino-L-glutamate (R02288, EC 3.5.2.7). Catalysed by imidazolonepropionase: DMB37_38150.
4) N-Formimino-L-glutamate <=> N-Formyl-L-glutamate. Reaction R02286. No gene is listed for this step.
5) N-Formyl-L-glutamate <=> L-Glutamate. Reaction R00525. No gene is listed for this step.

Isoleucine biosynthesis, pyruvate => 2-oxobutanoate (module M00535, partly present)
1) Pyruvate <=> (R)-2-Methylmalate. Reaction R07399. No gene is listed for this step.
2) (R)-2-Methylmalate <=> 2-Methylmaleate. (R)-2-Methylmalate <=> 2-Methylmaleate + H2O (R03896, EC 4.2.1.35). Catalysed by 3-isopropylmalate/(R)-2-methylmalate dehydratase large subunit: leuC; 3-isopropylmalate/(R)-2-methylmalate dehydratase small subunit: leuD.
3) 2-Methylmaleate <=> D-erythro-3-Methylmalate. 2-Methylmaleate + H2O <=> D-erythro-3-Methylmalate (R03898, EC 4.2.1.35). Catalysed by 3-isopropylmalate/(R)-2-methylmalate dehydratase large subunit: leuC; 3-isopropylmalate/(R)-2-methylmalate dehydratase small subunit: leuD.
4) D-erythro-3-Methylmalate <=> 2-Oxobutanoate. 2-Oxobutanoate + CO2 + NADH + H+ <=> D-erythro-3-Methylmalate + NAD+ (R00994, EC 1.1.1.85). Catalysed by 3-isopropylmalate dehydrogenase: DMB37_10635, DMB37_33050.

Galactose degradation, Leloir pathway, galactose => alpha-D-glucose-1P (module M00632, partly present)
1) D-Galactose <=> alpha-D-Galactose (R10619, EC 5.1.3.3). Catalysed by aldose 1-epimerase: DMB37_11690.
2) alpha-D-Galactose <=> alpha-D-Galactose 1-phosphate. ATP + alpha-D-Galactose <=> ADP + alpha-D-Galactose 1-phosphate (R01092, EC 2.7.1.6). Catalysed by galactokinase: galK (DMB37_13025).
3) alpha-D-Galactose 1-phosphate + UDP-glucose <=> UDP-alpha-D-galactose + D-Glucose 1-phosphate. Reaction R00955. No gene is listed for this step.
4) UDP-alpha-D-galactose <=> UDP-glucose. Reaction R00291 (galE, DMB37_17655, DMB37_20285), as in step 1 of module M01004.

Thiamine salvage pathway, HMP/HET => TMP (module M00899, partly present)
1) 5-(2-Hydroxyethyl)-4-methylthiazole <=> 4-Methyl-5-(2-phosphooxyethyl)thiazole. Reaction R04448. No gene is listed for this step.
2) New starting compound: 4-Amino-5-hydroxymethyl-2-methylpyrimidine <=> 4-Amino-2-methyl-5-(phosphooxymethyl)pyrimidine. ATP + 4-Amino-5-hydroxymethyl-2-methylpyrimidine <=> ADP + 4-Amino-2-methyl-5-(phosphooxymethyl)pyrimidine (R03471, EC 2.7.1.49). Catalysed by hydroxymethylpyrimidine/phosphomethylpyrimidine kinase: thiD.
3) 4-Amino-2-methyl-5-(phosphooxymethyl)pyrimidine <=> 4-Amino-5-hydroxymethyl-2-methylpyrimidine diphosphate. Reaction R04509 (thiD), as in step 7 of module M00895.
4) 4-Amino-5-hydroxymethyl-2-methylpyrimidine diphosphate + 4-Methyl-5-(2-phosphooxyethyl)thiazole <=> Thiamin monophosphate. 4-Amino-5-hydroxymethyl-2-methylpyrimidine diphosphate + 4-Methyl-5-(2-phosphooxyethyl)thiazole <=> Diphosphate + Thiamin monophosphate (R03223, EC 2.5.1.3). Catalysed by thiamine-phosphate pyrophosphorylase: DMB37_18755.

Glycogen degradation, glycogen => glucose-6P (module M00855, partly present)
1) Starch <=> D-Glucose 1-phosphate. Starch + Orthophosphate <=> Amylose + D-Glucose 1-phosphate (R02111, EC 2.4.1.1). Catalysed by glycogen phosphorylase: DMB37_27330.
2) D-Glucose 1-phosphate <=> D-Glucose 6-phosphate (R08639, EC 5.4.2.2). Catalysed by phosphoglucomutase: DMB37_12525.

Pyrrolnitrin biosynthesis, tryptophan => pyrrolnitrin (module M00790, partly present)
1) L-Tryptophan <=> 7-Chloro-L-tryptophan. Reaction R09570. No gene is listed for this step.
2) 7-Chloro-L-tryptophan <=> Monodechloroaminopyrrolnitrin. 7-Chloro-L-tryptophan + Oxygen <=> Monodechloroaminopyrrolnitrin + CO2 + 2 H2O (R11105). Catalysed by monodechloroaminopyrrolnitrin synthase: DMB37_02060.
3) Monodechloroaminopyrrolnitrin <=> Aminopyrrolnitrin. Monodechloroaminopyrrolnitrin + FADH2 + Cl- + Oxygen + H+ <=> Aminopyrrolnitrin + FAD + 2 H2O (R11106, EC 1.14.19.-). Catalysed by tetracycline 7-halogenase / FADH2 O2-dependent halogenase: DMB37_02795.
4) Aminopyrrolnitrin <=> Pyrrolnitrin. Reaction R11107. No gene is listed for this step.

Zeaxanthin biosynthesis, lycopene => beta-carotene => zeaxanthin (module M01045, partly present)
1) Lycopene <=> gamma-Carotene (R05341, EC 5.5.1.19). Catalysed by lycopene beta-cyclase: DMB37_06625, DMB37_25065.
2) gamma-Carotene <=> beta-Carotene (R03824, EC 5.5.1.19). Catalysed by lycopene beta-cyclase: DMB37_06625, DMB37_25065.
3) beta-Carotene => beta-Cryptoxanthin. Reaction R07558. No gene is listed for this step.
4) beta-Cryptoxanthin => Zeaxanthin. Reaction R07559. No gene is listed for this step.

Further reactions
  (25R)-3alpha,7alpha,12alpha-Trihydroxy-5beta-cholestan-26-oyl-CoA <=> (25S)-3alpha,7alpha,12alpha-Trihydroxy-5beta-cholestan-26-oyl-CoA (R08734, EC 5.1.99.4). Catalysed by alpha-methylacyl-CoA racemase: DMB37_18850, DMB37_38945.
  (25R)-3alpha,7alpha-Dihydroxy-5beta-cholestanoyl-CoA <=> (25S)-3alpha,7alpha-Dihydroxy-5beta-cholestanoyl-CoA (R08739, EC 5.1.99.4). Catalysed by alpha-methylacyl-CoA racemase: DMB37_18850, DMB37_38945.
  Obtusifoliol <=> 4alpha-Methyl-5alpha-ergosta-8,14,24(28)-trien-3beta-ol. Obtusifoliol + 3 [Reduced NADPH---hemoprotein reductase] + 3 Oxygen <=> 4alpha-Methyl-5alpha-ergosta-8,14,24(28)-trien-3beta-ol + Formate + 3 [Oxidized NADPH---hemoprotein reductase] + 4 H2O (R05731, EC 1.14.14.154). Catalysed by sterol 14alpha-demethylase: DMB37_00325.
  3-Hydroxypropionyl-CoA <=> Propenoyl-CoA. 3-Hydroxypropionyl-CoA <=> Propenoyl-CoA + H2O (R03045, EC 4.2.1.17). Catalysed by enoyl-CoA hydratase: DMB37_08250, DMB37_11080, DMB37_27015; 3-hydroxyacyl-CoA dehydrogenase / enoyl-CoA hydratase / 3-hydroxybutyryl-CoA epimerase: DMB37_22465.
  Propenoyl-CoA <=> Propanoyl-CoA. Propanoyl-CoA + NADP+ <=> Propenoyl-CoA + NADPH + H+ (R00919, EC 1.3.1.-). Catalysed by acrylyl-CoA reductase (NADPH): DMB37_20705.
  (3S)-Citramalyl-CoA <=> Acetyl-CoA + Pyruvate (R00237, EC 4.1.3.25). Catalysed by (S)-citramalyl-CoA lyase: DMB37_03995.
  Lanosterol <=> 4,4-Dimethyl-5alpha-cholesta-8,14,24-trien-3beta-ol. Lanosterol + 3 [Reduced NADPH---hemoprotein reductase] + 3 Oxygen <=> 4,4-Dimethyl-5alpha-cholesta-8,14,24-trien-3beta-ol + Formate + 3 [Oxidized NADPH---hemoprotein reductase] + 4 H2O (R05640, EC 1.14.14.154). Catalysed by sterol 14alpha-demethylase: DMB37_00325.
  Malonyl-CoA <=> 3,5,7,9,11,13,15-Heptaoxo-hexadecanoyl-[acp]. 8 Malonyl-CoA + Acyl-carrier protein <=> 3,5,7,9,11,13,15-Heptaoxo-hexadecanoyl-[acp] + 8 CO2 + 8 CoA (R09258, EC 2.3.1.-). Catalysed by minimal PKS ketosynthase (KS/KS alpha): DMB37_03470; minimal PKS chain-length factor (CLF/KS beta): DMB37_03465; minimal PKS acyl carrier protein: DMB37_03460.
  3,5,7,9,11,13,15-Heptaoxo-hexadecanoyl-[acp] <=> 7,9,12-Octaketide intermediate 1 (R09259). Catalysed by minimal PKS ketosynthase (KS/KS alpha): DMB37_03470; minimal PKS chain-length factor (CLF/KS beta): DMB37_03465; minimal PKS acyl carrier protein: DMB37_03460.
  7,9,12-Octaketide intermediate 2 <=> 7,9,12-Octaketide intermediate 3. 7,9,12-Octaketide intermediate 2 <=> 7,9,12-Octaketide intermediate 3 + 2 H2O (R09265, EC 4.2.1.-). Catalysed by aromatase: DMB37_03535.
  Malonamoyl-[acyl-carrier protein] + Malonyl-CoA <=> 18-Carbamoyl-3,5,7,9,11,13,15,17-octaoxooctadecanoyl-[acp]. Malonamoyl-[acyl-carrier protein] + 8 Malonyl-CoA <=> 18-Carbamoyl-3,5,7,9,11,13,15,17-octaoxooctadecanoyl-[acp] + 8 CO2 + 8 CoA (R11516, EC 2.3.1.260). Catalysed by minimal PKS ketosynthase (KS/KS alpha): DMB37_03470; minimal PKS chain-length factor (CLF/KS beta): DMB37_03465; minimal PKS acyl carrier protein: DMB37_03460.
  Malonyl-CoA <=> 3,5,7,9,11,13,15,17,19-Nonaoxo-eicosanoyl-[acp]. 10 Malonyl-CoA + Acyl-carrier protein <=> 3,5,7,9,11,13,15,17,19-Nonaoxo-eicosanoyl-[acp] + 10 CO2 + 10 CoA (R06643, EC 2.3.1.235, 2.3.1.-). Catalysed by minimal PKS ketosynthase (KS/KS alpha): DMB37_03470; minimal PKS chain-length factor (CLF/KS beta): DMB37_03465; minimal PKS acyl carrier protein: DMB37_03460.
  2-Hydroxymuconate <=> gamma-Oxalocrotonate (R03966, EC 5.3.2.6). Catalysed by 4-oxalocrotonate tautomerase: DMB37_08545.
  2-Hydroxy-2,4-pentadienoate <=> 4-Hydroxy-2-oxopentanoate. 2-Hydroxy-2,4-pentadienoate + H2O <=> 4-Hydroxy-2-oxopentanoate (R02601, EC 4.2.1.80). Catalysed by 2-keto-4-pentenoate hydratase: DMB37_23565.
  4-Hydroxy-2-oxopentanoate <=> Pyruvate + Acetaldehyde. Acetaldehyde + Pyruvate <=> 4-Hydroxy-2-oxopentanoate (R00750, EC 4.1.3.39). Catalysed by 4-hydroxy 2-oxovalerate aldolase: dmpG (DMB37_23575).
  Acetaldehyde <=> Acetyl-CoA. Acetaldehyde + CoA + NAD+ <=> Acetyl-CoA + NADH + H+ (R00228, EC 1.2.1.10). Catalysed by acetaldehyde dehydrogenase: DMB37_23570.
  2-Hydroxy-5-methyl-cis,cis-muconate <=> 2-Oxo-5-methyl-cis-muconate (R05389, EC 5.3.2.6). Catalysed by 4-oxalocrotonate tautomerase: DMB37_08545.
  OPC8-CoA <=> trans-2-Enoyl-OPC8-CoA. OPC8-CoA + FAD <=> trans-2-Enoyl-OPC8-CoA + FADH2 (R07888, EC 1.3.3.6). Catalysed by acyl-CoA oxidase: DMB37_04660, DMB37_29020, DMB37_39470.
  3-Oxo-OPC8-CoA <=> OPC6-CoA. OPC6-CoA + Acetyl-CoA <=> CoA + 3-Oxo-OPC8-CoA (R07891, EC 2.3.1.16). Catalysed by acetyl-CoA acyltransferase: DMB37_23700, DMB37_23765, DMB37_11495, DMB37_13720, DMB37_20165, DMB37_24360, DMB37_26235.
  OPC6-CoA <=> trans-2-Enoyl-OPC6-CoA. OPC6-CoA + FAD <=> trans-2-Enoyl-OPC6-CoA + FADH2 (R07892, EC 1.3.3.6). Catalysed by acyl-CoA oxidase: DMB37_04660, DMB37_29020, DMB37_39470.
  3-Oxo-OPC6-CoA <=> OPC4-CoA. OPC4-CoA + Acetyl-CoA <=> CoA + 3-Oxo-OPC6-CoA (R07895, EC 2.3.1.16). Catalysed by acetyl-CoA acyltransferase: DMB37_23700, DMB37_23765, DMB37_11495, DMB37_13720, DMB37_20165, DMB37_24360, DMB37_26235.
  OPC4-CoA <=> trans-2-Enoyl-OPC4-CoA. OPC4-CoA + FAD <=> trans-2-Enoyl-OPC4-CoA + FADH2 (R07896, EC 1.3.3.6). Catalysed by acyl-CoA oxidase: DMB37_04660, DMB37_29020, DMB37_39470.
  3-Oxo-OPC4-CoA <=> (+)-7-Isojasmonic acid CoA. (+)-7-Isojasmonic acid CoA + Acetyl-CoA <=> CoA + 3-Oxo-OPC4-CoA (R07899, EC 2.3.1.16). Catalysed by acetyl-CoA acyltransferase: DMB37_23700, DMB37_23765, DMB37_11495, DMB37_13720, DMB37_20165, DMB37_24360, DMB37_26235.
  (2S)-Ethylmalonyl-CoA <=> (2R)-Ethylmalonyl-CoA (R09979, EC 5.1.99.1). Catalysed by methylmalonyl-CoA/ethylmalonyl-CoA epimerase: mce.
  2-Oxoglutarate <=> L-Glutamate. L-Glutamate + NADP+ + H2O <=> 2-Oxoglutarate + Ammonia + NADPH + H+ (R00248, EC 1.4.1.13). Catalysed by glutamate synthase (NADPH) large chain: DMB37_21300; glutamate synthase (NADPH) small chain: gltD (DMB37_21305).
  L-Glutamate <=> L-threo-3-Methylaspartate. L-threo-3-Methylaspartate <=> L-Glutamate (R00262, EC 5.4.99.1). Catalysed by methylaspartate mutase sigma subunit: DMB37_03330; methylaspartate mutase epsilon subunit: DMB37_03315.
  5'-Methylthioadenosine <=> S-Methyl-5-thio-D-ribose 1-phosphate. 5'-Methylthioadenosine + Orthophosphate <=> Adenine + S-Methyl-5-thio-D-ribose 1-phosphate (R01402, EC 2.4.2.28). Catalysed by 5'-methylthioadenosine phosphorylase: DMB37_25750; purine-nucleoside/S-methyl-5'-thioadenosine phosphorylase / adenosine deaminase: pgeF.
  S-Methyl-5-thio-D-ribose 1-phosphate <=> S-Methyl-5-thio-D-ribulose 1-phosphate (R04420, EC 5.3.1.23). Catalysed by methylthioribose-1-phosphate isomerase: DMB37_13420.
  2,3-Diketo-5-methylthiopentyl-1-phosphate <=> 1,2-Dihydroxy-5-(methylthio)pent-1-en-3-one. 2,3-Diketo-5-methylthiopentyl-1-phosphate + H2O <=> 1,2-Dihydroxy-5-(methylthio)pent-1-en-3-one + Orthophosphate (R07395, EC 3.1.3.77). Catalysed by enolase-phosphatase E1: mtnC (DMB37_13430).
  1,2-Dihydroxy-5-(methylthio)pent-1-en-3-one <=> 4-Methylthio-2-oxobutanoic acid. 1,2-Dihydroxy-5-(methylthio)pent-1-en-3-one + Oxygen <=> 4-Methylthio-2-oxobutanoic acid + Formate (R07364, EC 1.13.11.54). Catalysed by 1,2-dihydroxy-3-keto-5-methylthiopentene dioxygenase: DMB37_13425.
  Cobalt-sirohydrochlorin <=> Cobalt-factor III. Cobalt-sirohydrochlorin + S-Adenosyl-L-methionine <=> Cobalt-factor III + S-Adenosyl-L-homocysteine (R05808, EC 2.1.1.151). Catalysed by precorrin-2 C20-methyltransferase / precorrin-3B C17-methyltransferase: DMB37_05580.
  Cobalt-precorrin 4 <=> Cobalt-precorrin 5A. Cobalt-precorrin 4 + S-Adenosyl-L-methionine <=> Cobalt-precorrin 5A + S-Adenosyl-L-homocysteine (R05810, EC 2.1.1.271). Catalysed by precorrin-4/cobalt-precorrin-4 C11-methyltransferase: cobM.
  Cobalt-precorrin 5A <=> Cobalt-precorrin 5B. Cobalt-precorrin 5A + H2O <=> Cobalt-precorrin 5B + Acetaldehyde (R07772, EC 3.7.1.12). Catalysed by cobalt-precorrin 5A hydrolase: DMB37_09420.
  Cobalt-precorrin 6 <=> Cobalt-dihydro-precorrin 6. Cobalt-precorrin 6 + NADH + H+ <=> Cobalt-dihydro-precorrin 6 + NAD+ (R05812, EC 1.3.1.106). Catalysed by precorrin-6A/cobalt-precorrin-6A reductase: DMB37_05595.
  Cobalt-dihydro-precorrin 6 <=> Cobalt-precorrin 7. Cobalt-dihydro-precorrin 6 + S-Adenosyl-L-methionine <=> Cobalt-precorrin 7 + S-Adenosyl-L-homocysteine + CO2 (R07774, EC 2.1.1.196). Catalysed by precorrin-6B C5,15-methyltransferase / cobalt-precorrin-6B C5,C15-methyltransferase: DMB37_05600.
  Cobalt-precorrin 7 <=> Cobalt-precorrin 8. Cobalt-precorrin 7 + S-Adenosyl-L-methionine <=> Cobalt-precorrin 8 + S-Adenosyl-L-homocysteine (R07775, EC 2.1.1.289). Catalysed by precorrin-6B C5,15-methyltransferase / cobalt-precorrin-6B C5,C15-methyltransferase: DMB37_05600.
  Cobalt-precorrin 8 <=> Cobyrinate (R05814, EC 5.4.99.60). Catalysed by precorrin-8X/cobalt-precorrin-8 methylmutase: DMB37_05575.
  Cobyrinate <=> Cob(II)yrinate a,c diamide. Cobyrinate + 2 L-Glutamine + 2 ATP + 2 H2O <=> Cob(II)yrinate a,c diamide + 2 L-Glutamate + 2 ADP + 2 Orthophosphate (R05815, EC 6.3.5.11). Catalysed by cobyrinic acid a,c-diamide synthase: DMB37_09425.
  (5S,6S)-6-Amino-5-hydroxycyclohexa-1,3-diene-1-carboxylate <=> (1R,6S)-6-Amino-5-oxocyclohex-2-ene-1-carboxylate (R09707, EC 5.3.3.17). Catalysed by trans-2,3-dihydro-3-hydroxyanthranilate isomerase: DMB37_02435, DMB37_35920.
  Dolichyl phosphate D-mannose + [Protein]-L-serine <=> (Man)1 (Ser/Thr)1. Dolichyl phosphate D-mannose + [Protein]-L-serine <=> Dolichyl phosphate + G13027 (R07620, EC 2.4.1.109). Catalysed by dolichyl-phosphate-mannose-protein mannosyltransferase: DMB37_16085, DMB37_35765.
  5-Oxopentanoate <=> Glutarate. 5-Oxopentanoate + NAD+ + H2O <=> Glutarate + NADH + H+ (R02401, EC 1.2.1.20). Catalysed by succinate-semialdehyde dehydrogenase / glutarate-semialdehyde dehydrogenase: gabD2, DMB37_01115, DMB37_16505, DMB37_25045, DMB37_34590.
  (S)-2-Hydroxyglutarate <=> 2-Oxoglutarate. (S)-2-Hydroxyglutarate + Quinone <=> 2-Oxoglutarate + Hydroquinone (R12217, EC 1.1.5.13). Catalysed by (S)-2-hydroxyglutarate dehydrogenase: DMB37_20780.
  Glutaryl-CoA <=> Crotonoyl-CoA. Glutaryl-CoA + Electron-transferring flavoprotein <=> Crotonoyl-CoA + Reduced electron-transferring flavoprotein + CO2 (R02488, EC 1.3.8.6). Catalysed by glutaryl-CoA dehydrogenase: DMB37_15110.
  L-2-Aminoadipate 6-semialdehyde <=> L-2-Aminoadipate (R13037). Catalysed by L-aminoadipate-semialdehyde dehydrogenase: DMB37_26655.
  L-2-Aminoadipate <=> 2-Oxoadipate. L-2-Aminoadipate + 2-Oxoglutarate <=> 2-Oxoadipate + L-Glutamate (R01939, EC 2.6.1.39). Catalysed by 2-aminoadipate transaminase: DMB37_26515.
  D-Glycerate <=> 2-Phospho-D-glycerate. D-Glycerate + ATP <=> 2-Phospho-D-glycerate + ADP (R08572, EC 2.7.1.165). Catalysed by glycerate 2-kinase: DMB37_19885, DMB37_37695, DMB37_37715.
  D-Ribulose 1,5-bisphosphate <=> 2-Phosphoglycolate + 3-Phospho-D-glycerate. D-Ribulose 1,5-bisphosphate + Oxygen <=> 3-Phospho-D-glycerate + 2-Phosphoglycolate (R03140, EC 4.1.1.39). Catalysed by ribulose-bisphosphate carboxylase large chain: rbcL; ribulose-bisphosphate carboxylase small chain: DMB37_00985.
  2-Phosphoglycolate <=> Glycolate. 2-Phosphoglycolate + H2O <=> Glycolate + Orthophosphate (R01334, EC 3.1.3.18). Catalysed by phosphoglycolate phosphatase: DMB37_01245, DMB37_09515.
  Glycolate + Oxygen <=> Glyoxylate + Hydrogen peroxide (R00475, EC 1.1.3.15). Catalysed by glycolate dehydrogenase FAD-linked subunit: DMB37_26785.
  Glyoxylate + L-Glutamate <=> 2-Oxoglutarate + Glycine. Glycine + 2-Oxoglutarate <=> Glyoxylate + L-Glutamate (R00372, EC 2.6.1.-). Catalysed by 2-aminoadipate transaminase: DMB37_26515.
  Glyoxylate <=> Glycine. L-Alanine + Glyoxylate <=> Pyruvate + Glycine (R00369, EC 2.6.1.-). Catalysed by 2-aminoadipate transaminase: DMB37_26515.
  L-Proline <=> L-Prolyl-[pcp]. L-Proline + Peptidyl-carrier protein + ATP <=> L-Prolyl-[pcp] + AMP + Diphosphate (R06746, EC 6.2.1.53). Catalysed by L-proline---[L-prolyl-carrier protein] ligase: DMB37_03570.
  L-Prolyl-[pcp] <=> Pyrrole-2-carbonyl-[pcp]. L-Prolyl-[pcp] + 2 Electron-transferring flavoprotein <=> Pyrrole-2-carbonyl-[pcp] + 2 Reduced electron-transferring flavoprotein (R06747, EC 1.3.8.14). Catalysed by L-prolyl-PCP dehydrogenase: DMB37_03565.
  2-Methoxy-6-all-trans-polyprenyl-1,4-benzoquinol <=> 5-Methoxy-2-methyl-3-(all-trans-polyprenyl)benzene-1,4-diol. S-Adenosyl-L-methionine + 2-Methoxy-6-all-trans-polyprenyl-1,4-benzoquinol <=> S-Adenosyl-L-homocysteine + 5-Methoxy-2-methyl-3-(all-trans-polyprenyl)benzene-1,4-diol (R09737, EC 2.1.1.201). Catalysed by demethylmenaquinone methyltransferase / 2-methoxy-6-polyprenyl-1,4-benzoquinol methylase: DMB37_17365.
  UDP-glucose <=> UDP-glucuronate. UDP-glucose + H2O + 2 NAD+ <=> UDP-glucuronate + 2 NADH + 2 H+ (R00286, EC 1.1.1.22). Catalysed by UDPglucose 6-dehydrogenase: DMB37_03780, DMB37_19220.
  D-Xylulose <=> D-Xylulose 5-phosphate. ATP + D-Xylulose <=> ADP + D-Xylulose 5-phosphate (R01639, EC 2.7.1.17). Catalysed by xylulokinase: xylB (DMB37_39070), DMB37_39090.
  trans-Cinnamate <=> cis-3-(3-Carboxyethenyl)-3,5-cyclohexadiene-1,2-diol. trans-Cinnamate + Oxygen + NADH + H+ <=> cis-3-(3-Carboxyethenyl)-3,5-cyclohexadiene-1,2-diol + NAD+ (R06783, EC 1.14.12.19). Catalysed by 3-phenylpropionate/trans-cinnamate dioxygenase ferredoxin reductase component: DMB37_29385, DMB37_36440; 3-phenylpropionate/trans-cinnamate dioxygenase ferredoxin component: DMB37_02155.
  Tetracycline <=> Chlortetracycline. Tetracycline + FADH2 + Cl- + Oxygen + H+ <=> Chlortetracycline + FAD + 2 H2O (R11478, EC 1.14.19.49). Catalysed by tetracycline 7-halogenase / FADH2 O2-dependent halogenase: DMB37_02795.
  2-(1,2-Epoxy-1,2-dihydrophenyl)acetyl-CoA <=> 2-Oxepin-2(3H)-ylideneacetyl-CoA (R09837, EC 5.3.3.18). Catalysed by 2-(1,2-epoxy-1,2-dihydrophenyl)acetyl-CoA isomerase: DMB37_10505.
  3-Oxo-5,6-dehydrosuberyl-CoA <=> 5-Carboxy-2-pentenoyl-CoA. 3-Oxo-5,6-dehydrosuberyl-CoA + CoA <=> 5-Carboxy-2-pentenoyl-CoA + Acetyl-CoA (R09839, EC 2.3.1.223). Catalysed by 2-(1,2-epoxy-1,2-dihydrophenyl)acetyl-CoA isomerase: DMB37_10505.
  5-Carboxy-2-pentenoyl-CoA <=> (3S)-3-Hydroxyadipyl-CoA. 5-Carboxy-2-pentenoyl-CoA + H2O <=> (3S)-3-Hydroxyadipyl-CoA (R06942, EC 4.2.1.17). Catalysed by enoyl-CoA hydratase: DMB37_08250, DMB37_11080, DMB37_27015; 3-hydroxyacyl-CoA dehydrogenase / enoyl-CoA hydratase / 3-hydroxybutyryl-CoA epimerase: DMB37_22465.
  (3S)-3-Hydroxyadipyl-CoA <=> 3-Oxoadipyl-CoA. (3S)-3-Hydroxyadipyl-CoA + NAD+ <=> 3-Oxoadipyl-CoA + NADH + H+ (R06941, EC 1.1.1.157, 1.1.1.35). Catalysed by 3-hydroxybutyryl-CoA dehydrogenase: DMB37_01220, DMB37_02700, DMB37_17985; 3-hydroxyacyl-CoA dehydrogenase / enoyl-CoA hydratase / 3-hydroxybutyryl-CoA epimerase: DMB37_22465.
  3-Oxoadipyl-CoA <=> Succinyl-CoA. Succinyl-CoA + Acetyl-CoA <=> CoA + 3-Oxoadipyl-CoA (R00829, EC 2.3.1.16). Catalysed by acetyl-CoA acyltransferase: DMB37_23700, DMB37_23765, DMB37_11495, DMB37_13720, DMB37_20165, DMB37_24360, DMB37_26235.
  L-Galactose <=> L-Galactono-1,4-lactone. L-Galactose + NAD+ <=> L-Galactono-1,4-lactone + NADH + H+ (R07675, EC 1.1.1.122). Catalysed by D-threo-aldose 1-dehydrogenase: DMB37_39220.
  Oxaloacetate <=> L-Aspartate. L-Aspartate + 2-Oxoglutarate <=> Oxaloacetate + L-Glutamate (R00355, EC 2.6.1.1). Catalysed by aspartate aminotransferase: DMB37_12825.
  Pyruvate <=> L-Alanine. L-Alanine + 2-Oxoglutarate <=> Pyruvate + L-Glutamate (R00258, EC 2.6.1.2). Catalysed by alanine-synthesizing transaminase: DMB37_19235.
  5,10-Methylenetetrahydromethanopterin <=> 5-Methyl-5,6,7,8-tetrahydromethanopterin. 5,10-Methylenetetrahydromethanopterin + Reduced coenzyme F420 <=> 5-Methyl-5,6,7,8-tetrahydromethanopterin + Coenzyme F420 (R04464, EC 1.5.98.2). Catalysed by 5,10-methylenetetrahydromethanopterin reductase: DMB37_02885.
  (6Z,9Z,12Z,15Z,18Z,21Z)-Tetracosahexaenoyl-CoA => (2E,6Z,9Z,12Z,15Z,18Z,21Z)-Tetracosaheptaenoyl-CoA. (6Z,9Z,12Z,15Z,18Z,21Z)-Tetracosahexaenoyl-CoA + Oxygen <=> (2E,6Z,9Z,12Z,15Z,18Z,21Z)-Tetracosaheptaenoyl-CoA + Hydrogen peroxide (R07934, EC 1.3.3.6). Catalysed by acyl-CoA oxidase: DMB37_04660, DMB37_29020, DMB37_39470.
  (6Z,9Z,12Z,15Z,18Z)-Tetracosapentaenoyl-CoA => (2E,6Z,9Z,12Z,15Z,18Z)-Tetracosahexaenoyl-CoA. (6Z,9Z,12Z,15Z,18Z)-Tetracosapentaenoyl-CoA + Oxygen <=> (2E,6Z,9Z,12Z,15Z,18Z)-Tetracosahexaenoyl-CoA + Hydrogen peroxide (R07950, EC 1.3.3.6). Catalysed by acyl-CoA oxidase: DMB37_04660, DMB37_29020, DMB37_39470.
  Glycine <=> 5-Aminolevulinate. Succinyl-CoA + Glycine <=> 5-Aminolevulinate + CoA + CO2 (R00830, EC 2.3.1.37). Catalysed by 5-aminolevulinate synthase: hemA (DMB37_34605).
  N-Acetyl-L-citrulline <=> L-Citrulline. N-Acetyl-L-citrulline + H2O <=> Acetate + L-Citrulline (R09107, EC 3.5.1.16). Catalysed by acetylornithine deacetylase: DMB37_18035.
  Anthraniloyl-CoA <=> 2-Methylquinolin-4-ol. Anthraniloyl-CoA + 2 Malonyl-CoA <=> 2-Methylquinolin-4-ol + 3 CO2 + 3 CoA (R12049, EC 2.3.1.-). Catalysed by acyl carrier protein: DMB37_01980, DMB37_04740, DMB37_20550, DMB37_29850, DMB37_31460, DMB37_35080, DMB37_37825.
  Indoleglycerol phosphate <=> Indole. Indoleglycerol phosphate <=> Indole + D-Glyceraldehyde 3-phosphate (R02340, EC 4.2.1.20). Catalysed by tryptophan synthase alpha chain: DMB37_32900; tryptophan synthase beta chain: trpB.
  Acetate <=> Acetyl-CoA. ATP + Acetate + CoA <=> AMP + Diphosphate + Acetyl-CoA (R00235, EC 6.2.1.1). Catalysed by acetyl-CoA synthetase: DMB37_10135, acs (DMB37_22915), acs (DMB37_32490).
  5,10-Methylenetetrahydrofolate <=> 5-Methyltetrahydrofolate. 5-Methyltetrahydrofolate + NAD+ <=> 5,10-Methylenetetrahydrofolate + NADH + H+ (R07168, EC 1.5.1.54). Catalysed by methylenetetrahydrofolate reductase (NADH): DMB37_32135.
  2-Oxo-3-hydroxy-4-phosphobutanoate <=> O-Phospho-4-hydroxy-L-threonine. O-Phospho-4-hydroxy-L-threonine + 2-Oxoglutarate <=> 2-Oxo-3-hydroxy-4-phosphobutanoate + L-Glutamate (R05085, EC 2.6.1.52). Catalysed by phosphoserine aminotransferase: DMB37_24655.
  Pyridoxine phosphate <=> Pyridoxal phosphate. Pyridoxine phosphate + Oxygen <=> Hydrogen peroxide + Pyridoxal phosphate (R00278, EC 1.4.3.5). Catalysed by pyridoxamine 5'-phosphate oxidase: pdxH (DMB37_24675).
  L-4-Hydroxyphenylglycine + L-Arginine + L-Serine <=> Nocardicin G. 5 ATP + 3 L-4-Hydroxyphenylglycine + L-Arginine + L-Serine + H2O <=> 5 AMP + 5 Diphosphate + Nocardicin G + L-4-Hydroxyphenylglycyl-L-arginine (R10880). Catalysed by MbtH protein: DMB37_16905, DMB37_23955.
  Phosphoenolpyruvate <=> 3-Phosphonopyruvate (R00661, EC 5.4.2.9). Catalysed by phosphoenolpyruvate phosphomutase: DMB37_07995.
  3-Phosphonopyruvate <=> Phosphonoacetaldehyde. 3-Phosphonopyruvate <=> Phosphonoacetaldehyde + CO2 (R04053, EC 4.1.1.82). Catalysed by phosphonopyruvate decarboxylase: aepY (DMB37_08000).
  Thiamin monophosphate <=> Thiamine. Thiamin monophosphate + H2O <=> Thiamine + Orthophosphate (R02135, EC 3.1.3.1, 3.1.3.100). Catalysed by alkaline phosphatase: DMB37_12875; ribosome biogenesis GTPase / thiamine phosphate phosphatase: rsgA (DMB37_13660), rsgA (DMB37_21925).
  L-Tryptophan <=> Tryptamine. L-Tryptophan <=> Tryptamine + CO2 (R00685, EC 4.1.1.105, 4.1.1.28). Catalysed by aromatic-L-amino-acid/L-tryptophan decarboxylase: DMB37_09560.
  2-trans,6-trans-Farnesal <=> Farnesoic acid. 2-trans,6-trans-Farnesal + NAD+ + H2O <=> Farnesoic acid + NADH + H+ (R08146, EC 1.2.1.3). Catalysed by aldehyde dehydrogenase (NAD+): DMB37_00275, DMB37_19735.
  Maleamate <=> Maleic acid. Maleic acid + Ammonia <=> Maleamate + H2O (R03540, EC 3.5.1.107). Catalysed by maleamate amidohydrolase: DMB37_03000.
  Maleic acid <=> Fumarate (R01087, EC 5.2.1.1). Catalysed by maleate isomerase: DMB37_02955, DMB37_03085.
  L-Threonine <=> 2-Oxobutanoate. L-Threonine <=> 2-Oxobutanoate + Ammonia (R00996, EC 4.3.1.19). Catalysed by threonine dehydratase: DMB37_00600, DMB37_12605, DMB37_29275, DMB37_32575, DMB37_33695.
  (Gal)1 (GlcNAc)2 (S)1 <=> (Gal)1 (GlcNAc)1 (S)1. G13074 + H2O <=> G01391 + N-Acetyl-D-glucosamine (R07809, EC 3.2.1.52). Catalysed by hexosaminidase: DMB37_04885, DMB37_16440, DMB37_35310.
  (Gal)1 (GlcNAc)2 (S)2 <=> (Gal)1 (GlcNAc)1 (S)1. G13073 + H2O <=> G01391 + N-Acetyl-D-glucosamine 6-sulfate (R07810, EC 3.2.1.52). Catalysed by hexosaminidase: DMB37_04885, DMB37_16440, DMB37_35310.
